# Folate biosynthesis - Paenarthrobacter sp. YJN-D
KEGG pathway payn00790
Organism: Paenarthrobacter sp. YJN-D (Prokaryotes > Bacteria > Actinomycetota > Paenarthrobacter)
Projected from a reference pathway through KEGG orthologs, so not all of it need apply to this organism.
Only part of this genome's gene assignments is listed here.
Class: Metabolism > Metabolism of cofactors and vitamins

Tetrahydrofolate biosynthesis, GTP => THF (module M00126, complete in this genome)
1. GTP => Formamidopyrimidine nucleoside triphosphate. GTP + H2O <=> Formamidopyrimidine nucleoside triphosphate (R00428, EC 3.5.4.16). Catalysed by GTP cyclohydrolase IA: folE (HMI60_00810).
2. Formamidopyrimidine nucleoside triphosphate => 2,5-Diaminopyrimidine nucleoside triphosphate. Formamidopyrimidine nucleoside triphosphate + H2O <=> 2,5-Diaminopyrimidine nucleoside triphosphate + Formate (R05046, EC 3.5.4.16). Catalysed by GTP cyclohydrolase IA: folE.
3. 2,5-Diaminopyrimidine nucleoside triphosphate <=> 2,5-Diamino-6-(5'-triphosphoryl-3',4'-trihydroxy-2'-oxopentyl)-amino-4-oxopyrimidine (R05048, EC 3.5.4.16). Catalysed by GTP cyclohydrolase IA: folE.
4. 2,5-Diamino-6-(5'-triphosphoryl-3',4'-trihydroxy-2'-oxopentyl)-amino-4-oxopyrimidine => 7,8-Dihydroneopterin 3'-triphosphate. 7,8-Dihydroneopterin 3'-triphosphate + H2O <=> 2,5-Diamino-6-(5'-triphosphoryl-3',4'-trihydroxy-2'-oxopentyl)-amino-4-oxopyrimidine (R04639, EC 3.5.4.16). Catalysed by GTP cyclohydrolase IA: folE.
5. 7,8-Dihydroneopterin 3'-triphosphate => Dihydroneopterin phosphate. Reaction R04638.
6. Dihydroneopterin phosphate => 7,8-Dihydroneopterin. Reaction R04621.
  Alternative to steps 5-6: 7,8-Dihydroneopterin 3'-triphosphate => 7,8-Dihydroneopterin. 7,8-Dihydroneopterin 3'-triphosphate + 3 H2O <=> 7,8-Dihydroneopterin + 3 Orthophosphate (R04620, EC 3.1.3.1). Catalysed by alkaline phosphatase D: HMI60_08070, HMI60_17475.
7. 7,8-Dihydroneopterin => 6-(Hydroxymethyl)-7,8-dihydropterin. 7,8-Dihydroneopterin <=> Glycolaldehyde + 6-(Hydroxymethyl)-7,8-dihydropterin (R03504, EC 4.1.2.25). Catalysed by 7,8-dihydroneopterin aldolase/epimerase/oxygenase: folB (HMI60_00820).
8. 6-(Hydroxymethyl)-7,8-dihydropterin => 6-Hydroxymethyl-7,8-dihydropterin diphosphate. ATP + 6-(Hydroxymethyl)-7,8-dihydropterin <=> AMP + 6-Hydroxymethyl-7,8-dihydropterin diphosphate (R03503, EC 2.7.6.3). Catalysed by 2-amino-4-hydroxy-6-hydroxymethyldihydropteridine diphosphokinase: folK (HMI60_00825).
9. From the product of step 7: 6-(Hydroxymethyl)-7,8-dihydropterin => Dihydropteroate. 6-(Hydroxymethyl)-7,8-dihydropterin + 4-Aminobenzoate <=> Dihydropteroate + H2O (R03066, EC 2.5.1.15). Catalysed by dihydropteroate synthase: folP (HMI60_00815).
10. From the product of step 8: 6-Hydroxymethyl-7,8-dihydropterin diphosphate => Dihydropteroate. 6-Hydroxymethyl-7,8-dihydropterin diphosphate + 4-Aminobenzoate <=> Diphosphate + Dihydropteroate (R03067, EC 2.5.1.15). Catalysed by dihydropteroate synthase: folP.
11. Dihydropteroate => Dihydrofolate. ATP + Dihydropteroate + L-Glutamate <=> ADP + Orthophosphate + Dihydrofolate (R02237, EC 6.3.2.12, 6.3.2.17). Catalysed by dihydrofolate synthase / folylpolyglutamate synthase: HMI60_04295.
12. Dihydrofolate <=> Tetrahydrofolate. Tetrahydrofolate + NAD+ <=> Dihydrofolate + NADH + H+ (R00936, EC 1.5.1.3). Catalysed by dihydrofolate reductase: HMI60_14515. Alternatively: Tetrahydrofolate + NADP+ <=> Dihydrofolate + NADPH + H+ (R00939, EC 1.5.1.3). Catalysed by dihydrofolate reductase: HMI60_14515.

Molybdenum cofactor biosynthesis, GTP => molybdenum cofactor (module M00880, partly present)
1. GTP => (8S)-3',8-Cyclo-7,8-dihydroguanosine 5'-triphosphate. GTP + S-Adenosyl-L-methionine + Reduced acceptor <=> (8S)-3',8-Cyclo-7,8-dihydroguanosine 5'-triphosphate + 5'-Deoxyadenosine + L-Methionine + Acceptor (R09394, EC 4.1.99.22). Catalysed by GTP 3',8-cyclase: moaA (HMI60_11645).
2. (8S)-3',8-Cyclo-7,8-dihydroguanosine 5'-triphosphate => Precursor Z. (8S)-3',8-Cyclo-7,8-dihydroguanosine 5'-triphosphate + H2O <=> Precursor Z + Diphosphate (R11372, EC 4.6.1.17). Catalysed by cyclic pyranopterin monophosphate synthase: moaC (HMI60_11670).
3. Precursor Z => Molybdopterin. Precursor Z + 2 Thiocarboxy-[sulfur-carrier protein] <=> Molybdopterin + 2 Sulfur-carrier protein (R09395, EC 2.8.1.12). Catalysed by molybdopterin synthase catalytic subunit: HMI60_11680.
4. Molybdopterin => Adenylated molybdopterin. Reaction R09726.
5. Adenylated molybdopterin => Molybdoenzyme molybdenum cofactor. Adenylated molybdopterin + Molybdate <=> Molybdoenzyme molybdenum cofactor + AMP + H2O (R09735, EC 2.10.1.1). Catalysed by molybdopterin molybdotransferase: HMI60_06335, HMI60_08895, HMI60_11665.

Further reactions
  GTP => 2,5-Diamino-6-(5-phospho-D-ribosylamino)pyrimidin-4(3H)-one. GTP + 4 H2O <=> Formate + 2,5-Diamino-6-(5-phospho-D-ribosylamino)pyrimidin-4(3H)-one + 2 Orthophosphate (R00425, EC 3.5.4.25). Catalysed by GTP cyclohydrolase II: ribA (HMI60_01745).
  7,8-Dihydroneopterin 3'-triphosphate => 6-Carboxy-5,6,7,8-tetrahydropterin. 7,8-Dihydroneopterin 3'-triphosphate + H2O <=> 6-Carboxy-5,6,7,8-tetrahydropterin + Acetaldehyde + Triphosphate (R09959, EC 4.1.2.50). Catalysed by 6-pyruvoyltetrahydropterin/6-carboxytetrahydropterin synthase: HMI60_07735.
  7,8-Dihydroneopterin 3'-triphosphate => 6-Pyruvoyltetrahydropterin. 7,8-Dihydroneopterin 3'-triphosphate <=> 6-Pyruvoyltetrahydropterin + Triphosphate (R04286, EC 4.2.3.12). Catalysed by 6-pyruvoyltetrahydropterin/6-carboxytetrahydropterin synthase: HMI60_07735.
  7,8-Dihydroneopterin => 7,8-Dihydroxanthopterin. 7,8-Dihydroneopterin + Oxygen <=> 7,8-Dihydroxanthopterin + Formate + Glycolaldehyde (R11037, EC 1.13.11.81). Catalysed by 7,8-dihydroneopterin aldolase/epimerase/oxygenase: folB.
  7,8-Dihydroneopterin <=> 7,8-Dihydromonapterin (R11073, EC 5.1.99.8). Catalysed by 7,8-dihydroneopterin aldolase/epimerase/oxygenase: folB.
  Dihydrofolate <=> Folate. Dihydrofolate + NAD+ <=> Folate + NADH + H+ (R02235, EC 1.5.1.3). Catalysed by dihydrofolate reductase: HMI60_14515.
  Folate => Tetrahydrofolate. Tetrahydrofolate + 2 NAD+ <=> Folate + 2 NADH + 2 H+ (R00937, EC 1.5.1.3). Catalysed by dihydrofolate reductase: HMI60_14515.
  Tetrahydrofolate <=> THF-L-glutamate. ATP + Tetrahydrofolate + L-Glutamate <=> ADP + Orthophosphate + THF-L-glutamate (R00942, EC 6.3.2.17). Catalysed by dihydrofolate synthase / folylpolyglutamate synthase: HMI60_04295.
  Folate => Tetrahydrofolate. Tetrahydrofolate + 2 NADP+ <=> Folate + 2 NADPH + 2 H+ (R00940, EC 1.5.1.3). Catalysed by dihydrofolate reductase: HMI60_14515.
  Dihydrofolate <=> Folate. Dihydrofolate + NADP+ <=> Folate + NADPH + H+ (R02236, EC 1.5.1.3). Catalysed by dihydrofolate reductase: HMI60_14515.
  4a-Hydroxytetrahydrobiopterin => Dihydrobiopterin. 4a-Hydroxytetrahydrobiopterin <=> Dihydrobiopterin + H2O (R04734, EC 4.2.1.96). Catalysed by 4a-hydroxytetrahydrobiopterin dehydratase: HMI60_13375.
  7,8-Dihydrobiopterin => Tetrahydrobiopterin. Tetrahydrobiopterin + NADP+ <=> 7,8-Dihydrobiopterin + NADPH + H+ (R11765, EC 1.5.1.3). Catalysed by dihydrofolate reductase: HMI60_14515.
  Chorismate => 4-Amino-4-deoxychorismate. Chorismate + L-Glutamine <=> 4-Amino-4-deoxychorismate + L-Glutamate (R01716, EC 2.6.1.85). Catalysed by para-aminobenzoate synthetase component II: HMI60_00120; para-aminobenzoate synthetase: pabB (HMI60_17655).
  4-Amino-4-deoxychorismate => 4-Aminobenzoate. 4-Amino-4-deoxychorismate <=> 4-Aminobenzoate + Pyruvate (R05553, EC 4.1.3.38). Catalysed by 4-amino-4-deoxychorismate lyase: HMI60_17665.
  THF-polyglutamate <=> THF-polyglutamate. ATP + THF-polyglutamate(n) + L-Glutamate <=> ADP + Orthophosphate + THF-polyglutamate(n+1) (R04241, EC 6.3.2.17). Catalysed by dihydrofolate synthase / folylpolyglutamate synthase: HMI60_04295.

Modules complete in this genome
  Tetrahydrofolate biosynthesis, GTP => THF (M00126)
